Biosynthesis of secondary metabolites - Pseudescherichia vulneris (part 3 of 3)
KEGG pathway pvj01110
Organism: Pseudescherichia vulneris (Prokaryotes > Bacteria > Enterobacteria > Pseudescherichia)
The steps and any description are KEGG's general ones. This genome's genes are matched to them by orthology.
Only part of this genome's gene assignments is listed here.

Further reactions
- ADP <=> ATP. ATP + NDP <=> ADP + Nucleoside triphosphate (R00331, EC 2.7.4.6). Catalysed by nucleoside-diphosphate kinase: ndk (LMA04_17640).
- L-Glutamate 5-semialdehyde <=> L-Glutamyl 5-phosphate. L-Glutamate 5-semialdehyde + Orthophosphate + NADP+ <=> L-Glutamyl 5-phosphate + NADPH + H+ (R03313, EC 1.2.1.41). Catalysed by glutamate-5-semialdehyde dehydrogenase: proA (LMA04_07955).
- N-Acetyl-L-glutamate 5-semialdehyde <=> N-Acetyl-L-glutamate 5-phosphate. N-Acetyl-L-glutamate 5-semialdehyde + Orthophosphate + NADP+ <=> N-Acetyl-L-glutamate 5-phosphate + NADPH + H+ (R03443, EC 1.2.1.38). Catalysed by N-acetyl-gamma-glutamyl-phosphate reductase: argC (LMA04_12975).
- L-Ornithine <=> Putrescine. L-Ornithine <=> Putrescine + CO2 (R00670, EC 4.1.1.17). Catalysed by ornithine decarboxylase: speF (LMA04_06185), LMA04_08800.
- S-Adenosylmethioninamine + Putrescine <=> Spermidine. S-Adenosylmethioninamine + Putrescine <=> 5'-Methylthioadenosine + Spermidine (R01920, EC 2.5.1.16). Catalysed by spermidine synthase: speE (LMA04_08435).
- sn-Glycerol 3-phosphate <=> Glycerone phosphate. sn-Glycerol 3-phosphate + NAD+ <=> Glycerone phosphate + NADH + H+ (R00842, EC 1.1.1.94). Catalysed by glycerol-3-phosphate dehydrogenase (NAD(P)+): gpsA (LMA04_11840).
- sn-Glycerol 3-phosphate <=> Glycerone phosphate. sn-Glycerol 3-phosphate + NADP+ <=> Glycerone phosphate + NADPH + H+ (R00844, EC 1.1.1.94). Catalysed by glycerol-3-phosphate dehydrogenase (NAD(P)+): gpsA.
- sn-Glycerol 3-phosphate <=> Glycerone phosphate. sn-Glycerol 3-phosphate + FAD <=> Glycerone phosphate + FADH2 (R00848, EC 1.1.5.3). Catalysed by glycerol-3-phosphate dehydrogenase: glpD (LMA04_11065).
- sn-Glycerol 3-phosphate <=> 1-Acyl-sn-glycerol 3-phosphate. sn-Glycerol 3-phosphate + Acyl-CoA <=> 1-Acyl-sn-glycerol 3-phosphate + CoA (R00851, EC 2.3.1.15). Catalysed by glycerol-3-phosphate O-acyltransferase: plsB (LMA04_13945).
- sn-Glycerol 3-phosphate <=> 1-Acyl-sn-glycerol 3-phosphate. Acyl phosphate + sn-Glycerol 3-phosphate <=> 1-Acyl-sn-glycerol 3-phosphate + Orthophosphate (R12241, EC 2.3.1.275). Catalysed by acyl phosphate:glycerol-3-phosphate acyltransferase: plsY (LMA04_09500).
- D-Ribulose 5-phosphate <=> D-Xylulose 5-phosphate (R01529, EC 5.1.3.1). Catalysed by ribulose-phosphate 3-epimerase: rpe (LMA04_10895).
- 2-Polyprenyl-6-methoxyphenol <=> 2-Polyprenyl-6-methoxy-1,4-benzoquinone. 2-Polyprenyl-6-methoxyphenol + Oxygen <=> 2-Polyprenyl-6-methoxy-1,4-benzoquinone + H2O (R08773, EC 1.14.13.-). Catalysed by 2-octaprenyl-6-methoxyphenol hydroxylase: ubiH.
- 2-Polyprenyl-6-methoxy-1,4-benzoquinone <=> 2-Polyprenyl-3-methyl-6-methoxy-1,4-benzoquinone. 2-Polyprenyl-6-methoxy-1,4-benzoquinone + S-Adenosyl-L-methionine <=> 2-Polyprenyl-3-methyl-6-methoxy-1,4-benzoquinone + S-Adenosyl-L-homocysteine (R08774). Catalysed by demethylmenaquinone methyltransferase / 2-methoxy-6-polyprenyl-1,4-benzoquinol methylase: ubiE.
- 2-Polyprenyl-3-methyl-6-methoxy-1,4-benzoquinone <=> 2-Polyprenyl-3-methyl-5-hydroxy-6-methoxy-1,4-benzoquinone. 2-Polyprenyl-3-methyl-6-methoxy-1,4-benzoquinone + Reduced acceptor + Oxygen <=> 2-Polyprenyl-3-methyl-5-hydroxy-6-methoxy-1,4-benzoquinone + Acceptor + H2O (R08775, EC 1.14.13.-). Catalysed by 3-demethoxyubiquinol 3-hydroxylase: ubiF.
- D-Fructose 6-phosphate <=> D-Fructose 1,6-bisphosphate. ATP + D-Fructose 6-phosphate <=> ADP + D-Fructose 1,6-bisphosphate (R00756, EC 2.7.1.11). Catalysed by 6-phosphofructokinase 1: pfkA (LMA04_12840); 6-phosphofructokinase 2: pfkB (LMA04_03675).
- D-Fructose 1,6-bisphosphate <=> Glycerone phosphate + D-Glyceraldehyde 3-phosphate (R01068, EC 4.1.2.13). Catalysed by fructose-bisphosphate aldolase, class II: LMA04_14135, fbaA (LMA04_15760); fructose-bisphosphate aldolase, class I: fbaB (LMA04_19630).
- D-Glyceraldehyde 3-phosphate <=> Glycerone phosphate (R01015, EC 5.3.1.1). Catalysed by triosephosphate isomerase (TIM): LMA04_04045, tpiA (LMA04_12855).
- D-Glyceraldehyde 3-phosphate <=> 3-Phospho-D-glyceroyl phosphate. D-Glyceraldehyde 3-phosphate + Orthophosphate + NAD+ <=> 3-Phospho-D-glyceroyl phosphate + NADH + H+ (R01061, EC 1.2.1.12). Catalysed by glyceraldehyde 3-phosphate dehydrogenase (phosphorylating): gapA (LMA04_03825), gap (LMA04_16610).
- D-Glyceraldehyde 3-phosphate + D-Fructose 6-phosphate <=> D-Erythrose 4-phosphate + D-Xylulose 5-phosphate. D-Fructose 6-phosphate + D-Glyceraldehyde 3-phosphate <=> D-Erythrose 4-phosphate + D-Xylulose 5-phosphate (R01067, EC 2.2.1.1). Catalysed by transketolase: LMA04_06235, LMA04_06240, tkt (LMA04_15720), tkt (LMA04_18155).
- D-Glyceraldehyde 3-phosphate + Sedoheptulose 7-phosphate <=> D-Xylulose 5-phosphate + D-Ribose 5-phosphate. Sedoheptulose 7-phosphate + D-Glyceraldehyde 3-phosphate <=> D-Ribose 5-phosphate + D-Xylulose 5-phosphate (R01641, EC 2.2.1.1). Catalysed by transketolase: LMA04_06235, LMA04_06240, tkt.
- D-Ribose 5-phosphate <=> 5-Phospho-alpha-D-ribose 1-diphosphate. ATP + D-Ribose 5-phosphate <=> AMP + 5-Phospho-alpha-D-ribose 1-diphosphate (R01049, EC 2.7.6.1). Catalysed by ribose-phosphate pyrophosphokinase: prs (LMA04_00950).
- D-Ribose 5-phosphate <=> D-Ribulose 5-phosphate (R01056, EC 5.3.1.6). Catalysed by ribose 5-phosphate isomerase A: rpiA (LMA04_15810); ribose 5-phosphate isomerase B: rpiB (LMA04_04020).
- D-Glyceraldehyde 3-phosphate + Sedoheptulose 7-phosphate <=> D-Erythrose 4-phosphate + D-Fructose 6-phosphate. Sedoheptulose 7-phosphate + D-Glyceraldehyde 3-phosphate <=> D-Erythrose 4-phosphate + D-Fructose 6-phosphate (R08575, EC 2.2.1.2). Catalysed by transaldolase: tal (LMA04_04015), tal (LMA04_15430), tal (LMA04_18160).
- D-Fructose 6-phosphate <=> D-Fructose 1,6-bisphosphate. D-Fructose 1,6-bisphosphate + H2O <=> D-Fructose 6-phosphate + Orthophosphate (R00762, EC 3.1.3.11). Catalysed by fructose-1,6-bisphosphatase II: glpX (LMA04_12875); fructose-1,6-bisphosphatase I: fbp (LMA04_14860).
- 2-Oxoadipate <=> Glutaryl-CoA. 2-Oxoadipate + CoA + NAD+ <=> Glutaryl-CoA + CO2 + NADH + H+ (R01933, EC 1.2.1.-). Catalysed by dihydrolipoyl dehydrogenase: lpdA; 2-oxoglutarate dehydrogenase E2 component (dihydrolipoamide succinyltransferase): odhB.
- Indole <=> L-Tryptophan. L-Serine + Indole <=> L-Tryptophan + H2O (R00674, EC 4.2.1.20). Catalysed by tryptophan synthase alpha chain: trpA; tryptophan synthase beta chain: trpB.
- S-Adenosyl-L-methionine <=> S-Adenosylmethioninamine. S-Adenosyl-L-methionine + H+ <=> S-Adenosylmethioninamine + CO2 (R00178, EC 4.1.1.50). Catalysed by S-adenosylmethionine decarboxylase: speD (LMA04_08440).
- Shikimate <=> 3-Dehydroshikimate. Shikimate + PQQ <=> 3-Dehydroshikimate + PQQH2 (R02415, EC 1.1.5.8). Catalysed by quinate dehydrogenase (quinone): LMA04_02065.
- Urea <=> Urea-1-carboxylate. ATP + Urea + HCO3- <=> ADP + Orthophosphate + Urea-1-carboxylate (R00774, EC 6.3.4.6). Catalysed by urea/guanidine carboxylase: uca (LMA04_02880), uca (LMA04_16690).
- Urea-1-carboxylate <=> CO2. Urea-1-carboxylate + H2O <=> 2 CO2 + 2 Ammonia (R00005, EC 3.5.1.54). Catalysed by allophanate hydrolase: atzF (LMA04_02875).
- L-Arginine <=> L-Citrulline. L-Arginine + H2O <=> L-Citrulline + Ammonia (R00552, EC 3.5.3.6). Catalysed by arginine deiminase: arcA (LMA04_14940).
- L-Arginine <=> Agmatine. L-Arginine <=> Agmatine + CO2 (R00566, EC 4.1.1.19). Catalysed by arginine decarboxylase: speA (LMA04_15685).
- Agmatine <=> Putrescine. Agmatine + H2O <=> Putrescine + Urea (R01157, EC 3.5.3.11). Catalysed by agmatinase: speB (LMA04_15710).
- Prephenate <=> 3-(4-Hydroxyphenyl)pyruvate. Prephenate + NAD+ <=> 3-(4-Hydroxyphenyl)pyruvate + CO2 + NADH + H+ (R01728, EC 1.3.1.12). Catalysed by chorismate mutase / prephenate dehydrogenase: tyrA.
- Isocitrate <=> Oxalosuccinate. Isocitrate + NADP+ <=> Oxalosuccinate + NADPH + H+ (R01899, EC 1.1.1.42). Catalysed by isocitrate dehydrogenase: icd (LMA04_03945).
- Oxalosuccinate <=> 2-Oxoglutarate. Oxalosuccinate <=> 2-Oxoglutarate + CO2 (R00268, EC 1.1.1.42). Catalysed by isocitrate dehydrogenase: icd.
- (S)-Malate <=> Oxaloacetate. (S)-Malate + Quinone <=> Oxaloacetate + Hydroquinone (R00361, EC 1.1.5.4). Catalysed by malate dehydrogenase (quinone): mqo (LMA04_18430), mqo (LMA04_19200).
- (S)-Malate <=> Fumarate. (S)-Malate <=> Fumarate + H2O (R01082, EC 4.2.1.2). Catalysed by fumarate hydratase D: fumD (LMA04_03655); fumarate hydratase, class I: LMA04_03055, LMA04_06060; fumarate hydratase, class II: fumC (LMA04_03050).
- D-Glucose 1-phosphate <=> alpha-D-Glucose 6-phosphate (R00959, EC 5.4.2.2). Catalysed by phosphoglucomutase: pgm (LMA04_06190).
- alpha-D-Glucose 6-phosphate <=> beta-D-Glucose 6-phosphate (R02739, EC 5.1.3.15, 5.3.1.9). Catalysed by glucose-6-phosphate 1-epimerase: LMA04_03830; glucose-6-phosphate isomerase: pgi (LMA04_13760).
- beta-D-Glucose 6-phosphate <=> D-Glucono-1,5-lactone 6-phosphate. beta-D-Glucose 6-phosphate + NADP+ <=> D-Glucono-1,5-lactone 6-phosphate + NADPH + H+ (R02736, EC 1.1.1.363, 1.1.1.49). Catalysed by glucose-6-phosphate 1-dehydrogenase: zwf (LMA04_00165).
- D-Glucono-1,5-lactone 6-phosphate <=> 6-Phospho-D-gluconate. D-Glucono-1,5-lactone 6-phosphate + H2O <=> 6-Phospho-D-gluconate (R02035, EC 3.1.1.31). Catalysed by 6-phosphogluconolactonase: pgl (LMA04_05855).
- 6-Phospho-D-gluconate <=> D-Ribulose 5-phosphate. 6-Phospho-D-gluconate + NADP+ <=> D-Ribulose 5-phosphate + CO2 + NADPH + H+ (R01528, EC 1.1.1.44). Catalysed by 6-phosphogluconate dehydrogenase: gndA (LMA04_19895).
- 6-Phospho-D-gluconate <=> D-Ribulose 5-phosphate. 6-Phospho-D-gluconate + NAD+ <=> D-Ribulose 5-phosphate + CO2 + NADH + H+ (R10221, EC 1.1.1.343). Catalysed by 6-phosphogluconate dehydrogenase: gndA.
- beta-D-Glucose 6-phosphate <=> D-Glucono-1,5-lactone 6-phosphate. beta-D-Glucose 6-phosphate + NAD+ <=> D-Glucono-1,5-lactone 6-phosphate + NADH + H+ (R10907, EC 1.1.1.363). Catalysed by glucose-6-phosphate 1-dehydrogenase: zwf.
- alpha-D-Glucose 6-phosphate <=> beta-D-Fructose 6-phosphate (R02740, EC 5.3.1.9). Catalysed by glucose-6-phosphate isomerase: pgi.
- alpha-D-Glucose 6-phosphate <=> D-Fructose 6-phosphate (R13199, EC 5.3.1.9). Catalysed by glucose-6-phosphate isomerase: pgi.
- D-Glucose 1-phosphate <=> D-Glucose 6-phosphate (R08639, EC 5.4.2.2). Catalysed by phosphoglucomutase: pgm.
- D-Glucose 6-phosphate <=> D-Glucose. ATP + D-Glucose <=> ADP + D-Glucose 6-phosphate (R00299, EC 2.7.1.2). Catalysed by glucokinase: glk (LMA04_18360).
- D-Gluconic acid <=> 6-Phospho-D-gluconate. ATP + D-Gluconic acid <=> ADP + 6-Phospho-D-gluconate (R01737, EC 2.7.1.12). Catalysed by gluconokinase: gntK (LMA04_11110).
- D-Glucose <=> D-Glucono-1,5-lactone. D-Glucose + Ubiquinone <=> D-Glucono-1,5-lactone + Ubiquinol (R06620, EC 1.1.5.2). Catalysed by quinoprotein glucose dehydrogenase: LMA04_01395, LMA04_08420, LMA04_16065.
- D-Glucose 6-phosphate <=> D-Fructose 6-phosphate (R00771, EC 5.3.1.9). Catalysed by glucose-6-phosphate isomerase: pgi.
- 1D-myo-Inositol 3-phosphate <=> myo-Inositol. 1D-myo-Inositol 3-phosphate + H2O <=> myo-Inositol + Orthophosphate (R01187, EC 3.1.3.25). Catalysed by myo-inositol-1(or 4)-monophosphatase: suhB (LMA04_17550).
- Starch <=> D-Glucose 1-phosphate. Starch + Orthophosphate <=> Amylose + D-Glucose 1-phosphate (R02111, EC 2.4.1.1). Catalysed by glycogen phosphorylase: malP (LMA04_11040), glgP (LMA04_11070); 4-alpha-glucanotransferase: malQ (LMA04_11035).
- Starch <=> Maltose + Dextrin. Starch <=> Dextrin + Maltose (R02112, EC 3.2.1.1). Catalysed by alpha-amylase: LMA04_11760, amyA (LMA04_20280).
- Maltodextrin <=> Maltose. Maltodextrin + H2O <=> Maltose (R11262, EC 3.2.1.1). Catalysed by alpha-amylase: LMA04_11760, amyA.
- alpha,alpha-Trehalose <=> D-Glucose. alpha,alpha-Trehalose + H2O <=> 2 D-Glucose (R00010, EC 3.2.1.28). Catalysed by alpha,alpha-trehalase: LMA04_00860, LMA04_11415.
- L-Homoserine <=> O-Succinyl-L-homoserine. Succinyl-CoA + L-Homoserine <=> CoA + O-Succinyl-L-homoserine (R01777, EC 2.3.1.46). Catalysed by homoserine O-succinyltransferase/O-acetyltransferase: metA (LMA04_13705).
- O-Succinyl-L-homoserine <=> Succinate + L-Cystathionine. O-Succinyl-L-homoserine + L-Cysteine <=> L-Cystathionine + Succinate (R03260, EC 2.5.1.48). Catalysed by cystathionine gamma-synthase: metB (LMA04_12940).
- Succinate <=> Succinyl-CoA. ATP + Succinate + CoA <=> ADP + Orthophosphate + Succinyl-CoA (R00405, EC 6.2.1.5). Catalysed by succinyl-CoA synthetase alpha subunit: sucD (LMA04_06070); succinyl-CoA synthetase beta subunit: sucC (LMA04_06075).
- Succinate <=> Fumarate. Quinone + Succinate <=> Hydroquinone + Fumarate (R02164, EC 1.3.5.1). Catalysed by succinate dehydrogenase flavoprotein subunit: sdhA (LMA04_06095); succinate dehydrogenase iron-sulfur subunit: sdhB (LMA04_06090); succinate dehydrogenase cytochrome b subunit: sdhC (LMA04_06105); succinate dehydrogenase membrane anchor subunit: sdhD (LMA04_06100); succinate dehydrogenase flavoprotein subunit: frdA (LMA04_14465); succinate dehydrogenase iron-sulfur subunit: LMA04_14460; succinate dehydrogenase subunit C: frdC (LMA04_14455); succinate dehydrogenase subunit D: frdD (LMA04_14450).
- L-Threonine <=> Glycine. L-Threonine <=> Glycine + Acetaldehyde (R00751, EC 4.1.2.48). Catalysed by threonine aldolase: ltaE (LMA04_05245).
- L-Threonine <=> 2-Oxobutanoate. L-Threonine <=> 2-Oxobutanoate + Ammonia (R00996, EC 4.3.1.19). Catalysed by threonine dehydratase: ilvA.
- Links Echinenone and 3'-Hydroxyechinenone. Echinenone + 2 Reduced ferredoxin + H+ + Oxygen <=> 3'-Hydroxyechinenone + 2 Oxidized ferredoxin + H2O (R07561, EC 1.14.15.24). Catalysed by beta-carotene 3-hydroxylase: LMA04_16115.
- Links 3'-Hydroxyechinenone and Adonixanthin. 3'-Hydroxyechinenone + 2 Reduced ferredoxin + H+ + Oxygen <=> Adonixanthin + 2 Oxidized ferredoxin + H2O (R07569, EC 1.14.15.24). Catalysed by beta-carotene 3-hydroxylase: LMA04_16115.
- Echinenone <=> 3-Hydroxyechinenone. Echinenone + 2 Reduced ferredoxin + H+ + Oxygen <=> 3-Hydroxyechinenone + 2 Oxidized ferredoxin + H2O (R07562, EC 1.14.15.24). Catalysed by beta-carotene 3-hydroxylase: LMA04_16115.
- 3-Hydroxyechinenone <=> Adonixanthin. 3-Hydroxyechinenone + 2 Reduced ferredoxin + H+ + Oxygen <=> Adonixanthin + 2 Oxidized ferredoxin + H2O (R07570, EC 1.14.15.24). Catalysed by beta-carotene 3-hydroxylase: LMA04_16115.
- Zeaxanthin <=> Zeaxanthin diglucoside. Zeaxanthin + 2 UDP-glucose <=> Zeaxanthin diglucoside + 2 UDP (R07574, EC 2.4.1.276). Catalysed by zeaxanthin glucosyltransferase: LMA04_16095.
- Penicillin <=> Penicilloic acid. Penicillin + H2O <=> Penicilloic acid (R06363, EC 3.5.2.6). Catalysed by beta-lactamase class A: bla (LMA04_12065).
- Fe-coproporphyrin III <=> Coproporphyrin III. Fe-coproporphyrin III + 2 H+ <=> Coproporphyrin III + Fe2+ (R11329, EC 4.99.1.9). Catalysed by protoporphyrin/coproporphyrin ferrochelatase: hemH.
- Aminofructose 6-phosphate <=> Iminoerythrose 4-phosphate. Aminofructose 6-phosphate + D-Ribose 5-phosphate <=> Iminoerythrose 4-phosphate + Sedoheptulose 7-phosphate (R06590, EC 2.2.1.1). Catalysed by transketolase: LMA04_06235, LMA04_06240, tkt.
- AMP <=> ADP. ATP + AMP <=> 2 ADP (R00127, EC 2.7.4.3). Catalysed by adenylate kinase: adk (LMA04_07235).
- IMP <=> 1-(5'-Phosphoribosyl)-5-formamido-4-imidazolecarboxamide. IMP + H2O <=> 1-(5'-Phosphoribosyl)-5-formamido-4-imidazolecarboxamide (R01127, EC 3.5.4.10). Catalysed by phosphoribosylaminoimidazolecarboxamide formyltransferase / IMP cyclohydrolase: purH (LMA04_13675).
- IMP <=> Xanthosine 5'-phosphate. IMP + NAD+ + H2O <=> Xanthosine 5'-phosphate + NADH + H+ (R01130, EC 1.1.1.205). Catalysed by IMP dehydrogenase: guaB (LMA04_17720).
- Xanthosine 5'-phosphate <=> Xanthine. Xanthosine 5'-phosphate + Diphosphate <=> Xanthine + 5-Phospho-alpha-D-ribose 1-diphosphate (R02142, EC 2.4.2.22, 2.4.2.8). Catalysed by hypoxanthine phosphoribosyltransferase: hpt (LMA04_08415); xanthine phosphoribosyltransferase: gpt (LMA04_07980).
- Xanthosine 5'-phosphate <=> Xanthosine. Xanthosine 5'-phosphate + H2O <=> Xanthosine + Orthophosphate (R02719, EC 3.1.3.5). Catalysed by 5'/3'-nucleotidase: surE (LMA04_16565); 5'-nucleotidase / UDP-sugar diphosphatase: ushA (LMA04_07155).
- Xanthosine <=> Xanthine. Xanthosine + Orthophosphate <=> Xanthine + alpha-D-Ribose 1-phosphate (R02297, EC 2.4.2.1). Catalysed by purine-nucleoside phosphorylase: deoD (LMA04_15410); purine/pyrimidine-nucleoside phosphorylase: ppnP (LMA04_07710).
- L-Asparagine <=> L-Aspartate. L-Asparagine + H2O <=> L-Aspartate + Ammonia (R00485, EC 3.5.1.1). Catalysed by L-asparaginase: ansA (LMA04_03805).
- Sulfate <=> Adenylyl sulfate. ATP + Sulfate <=> Diphosphate + Adenylyl sulfate (R00529, EC 2.7.7.4). Catalysed by sulfate adenylyltransferase subunit 1: cysN (LMA04_16530); sulfate adenylyltransferase subunit 2: cysD (LMA04_16525).
- L-Asparagine <=> L-Aspartate. ATP + L-Aspartate + L-Glutamine + H2O <=> AMP + Diphosphate + L-Asparagine + L-Glutamate (R00578, EC 6.3.5.4). Catalysed by asparagine synthase (glutamine-hydrolysing): asnB (LMA04_06290).
- N-Acetylornithine <=> L-Ornithine. N-Acetylornithine + H2O <=> Acetate + L-Ornithine (R00669, EC 3.5.1.16). Catalysed by acetylornithine deacetylase: argE (LMA04_02560), argE (LMA04_12970).
- (S)-Lactate <=> Pyruvate. (S)-Lactate + NAD+ <=> Pyruvate + NADH + H+ (R00703, EC 1.1.1.27). Catalysed by L-lactate dehydrogenase: LMA04_02750.
- Ethanol <=> Acetaldehyde. Ethanol + NADP+ <=> Acetaldehyde + NADPH + H+ (R00746, EC 1.1.1.2). Catalysed by alcohol/geraniol dehydrogenase (NADP+): LMA04_15000; alcohol dehydrogenase (NADP+): LMA04_09560, LMA04_09565.
- Ethanol <=> Acetaldehyde. Ethanol + NAD+ <=> Acetaldehyde + NADH + H+ (R00754, EC 1.1.1.1). Catalysed by S-(hydroxymethyl)glutathione dehydrogenase / alcohol dehydrogenase: LMA04_01995, frmA (LMA04_08940), LMA04_21940; acetaldehyde dehydrogenase / alcohol dehydrogenase: adhE (LMA04_01120); alcohol dehydrogenase, propanol-preferring: adhP (LMA04_02350).
- 5-Phosphoribosylamine <=> 5-Phospho-alpha-D-ribose 1-diphosphate. 5-Phosphoribosylamine + Diphosphate + L-Glutamate <=> L-Glutamine + 5-Phospho-alpha-D-ribose 1-diphosphate + H2O (R01072, EC 2.4.2.14). Catalysed by amidophosphoribosyltransferase: purF (LMA04_18875).
- L-Leucine <=> 4-Methyl-2-oxopentanoate. L-Leucine + 2-Oxoglutarate <=> 4-Methyl-2-oxopentanoate + L-Glutamate (R01090, EC 2.6.1.42). Catalysed by branched-chain amino acid aminotransferase: LMA04_13085.
- alpha-D-Glucose <=> beta-D-Glucose (R01602, EC 5.1.3.3). Catalysed by aldose 1-epimerase: galM (LMA04_05910).
- beta-D-Glucose <=> beta-D-Glucose 6-phosphate. ATP + beta-D-Glucose <=> ADP + beta-D-Glucose 6-phosphate (R01600, EC 2.7.1.2). Catalysed by glucokinase: glk.
- Apo-[acyl-carrier protein] <=> Acyl-carrier protein. CoA + Apo-[acyl-carrier protein] <=> Adenosine 3',5'-bisphosphate + Acyl-carrier protein (R01625, EC 2.7.8.7). Catalysed by holo-[acyl-carrier protein] synthase: acpS (LMA04_17415).
- alpha-D-Glucose <=> alpha-D-Glucose 6-phosphate. ATP + alpha-D-Glucose <=> ADP + alpha-D-Glucose 6-phosphate (R01786, EC 2.7.1.2). Catalysed by glucokinase: glk.
- (S)-3-Hydroxybutanoyl-CoA <=> Acetoacetyl-CoA. (S)-3-Hydroxybutanoyl-CoA + NAD+ <=> Acetoacetyl-CoA + NADH + H+ (R01975, EC 1.1.1.35). Catalysed by 3-hydroxyacyl-CoA dehydrogenase / enoyl-CoA hydratase / 3-hydroxybutyryl-CoA epimerase: fadJ (LMA04_18765); 3-hydroxyacyl-CoA dehydrogenase / enoyl-CoA hydratase / 3-hydroxybutyryl-CoA epimerase / enoyl-CoA isomerase: fadB (LMA04_13460).
- N-Acetylornithine <=> N-Acetyl-L-glutamate 5-semialdehyde. N-Acetylornithine + 2-Oxoglutarate <=> N-Acetyl-L-glutamate 5-semialdehyde + L-Glutamate (R02283, EC 2.6.1.11). Catalysed by acetylornithine/N-succinyldiaminopimelate aminotransferase: LMA04_10835.
- Prunasin <=> Mandelonitrile. Prunasin + H2O <=> Mandelonitrile + D-Glucose (R02558, EC 3.2.1.21). Catalysed by beta-glucosidase: bglX.
- (R,R)-Butane-2,3-diol <=> (R)-Acetoin. (R,R)-Butane-2,3-diol + NAD+ <=> (R)-Acetoin + NADH + H+ (R02946, EC 1.1.1.4). Catalysed by meso-butanediol dehydrogenase / (S,S)-butanediol dehydrogenase / diacetyl reductase: LMA04_06225.
- Prunasin <=> Amygdalin. Prunasin + D-Glucose <=> Amygdalin + H2O (R02985, EC 3.2.1.21). Catalysed by beta-glucosidase: bglX.
- (S)-3-Hydroxybutanoyl-CoA <=> Crotonoyl-CoA. (S)-3-Hydroxybutanoyl-CoA <=> Crotonoyl-CoA + H2O (R03026, EC 4.2.1.17). Catalysed by 3-hydroxyacyl-CoA dehydrogenase / enoyl-CoA hydratase / 3-hydroxybutyryl-CoA epimerase: fadJ; 3-hydroxyacyl-CoA dehydrogenase / enoyl-CoA hydratase / 3-hydroxybutyryl-CoA epimerase / enoyl-CoA isomerase: fadB.
- (S,S)-Butane-2,3-diol <=> (S)-Acetoin. (S,S)-Butane-2,3-diol + NAD+ <=> (S)-Acetoin + NADH + H+ (R03707, EC 1.1.1.76). Catalysed by meso-butanediol dehydrogenase / (S,S)-butanediol dehydrogenase / diacetyl reductase: LMA04_06225.
- 5-Phosphoribosylamine <=> 5'-Phosphoribosylglycinamide. ATP + 5-Phosphoribosylamine + Glycine <=> ADP + Orthophosphate + 5'-Phosphoribosylglycinamide (R04144, EC 6.3.4.13). Catalysed by phosphoribosylamine---glycine ligase: purD (LMA04_13670).
- 5'-Phosphoribosylglycinamide <=> 5'-Phosphoribosyl-N-formylglycinamide. 10-Formyltetrahydrofolate + 5'-Phosphoribosylglycinamide <=> Tetrahydrofolate + 5'-Phosphoribosyl-N-formylglycinamide (R04325, EC 2.1.2.2). Catalysed by phosphoribosylglycinamide formyltransferase 1: purN (LMA04_18035).
- 5'-Phosphoribosyl-N-formylglycinamide <=> 2-(Formamido)-N1-(5'-phosphoribosyl)acetamidine. ATP + 5'-Phosphoribosyl-N-formylglycinamide + L-Glutamine + H2O <=> ADP + Orthophosphate + 2-(Formamido)-N1-(5'-phosphoribosyl)acetamidine + L-Glutamate (R04463, EC 6.3.5.3). Catalysed by phosphoribosylformylglycinamidine synthase: purL (LMA04_17455).
- 2-(Formamido)-N1-(5'-phosphoribosyl)acetamidine <=> Aminoimidazole ribotide. ATP + 2-(Formamido)-N1-(5'-phosphoribosyl)acetamidine <=> ADP + Orthophosphate + Aminoimidazole ribotide (R04208, EC 6.3.3.1). Catalysed by phosphoribosylformylglycinamidine cyclo-ligase: purM (LMA04_18040).
- Aminoimidazole ribotide <=> 5-Carboxyamino-1-(5-phospho-D-ribosyl)imidazole. ATP + Aminoimidazole ribotide + HCO3- <=> ADP + Orthophosphate + 5-Carboxyamino-1-(5-phospho-D-ribosyl)imidazole (R07404, EC 6.3.4.18). Catalysed by 5-(carboxyamino)imidazole ribonucleotide synthase: purK (LMA04_07065).
- 5-Carboxyamino-1-(5-phospho-D-ribosyl)imidazole <=> 1-(5-Phospho-D-ribosyl)-5-amino-4-imidazolecarboxylate (R07405, EC 5.4.99.18). Catalysed by 5-(carboxyamino)imidazole ribonucleotide mutase: purE (LMA04_07060).
- 1-(5-Phospho-D-ribosyl)-5-amino-4-imidazolecarboxylate <=> 1-(5'-Phosphoribosyl)-5-amino-4-(N-succinocarboxamide)-imidazole. ATP + 1-(5-Phospho-D-ribosyl)-5-amino-4-imidazolecarboxylate + L-Aspartate <=> ADP + Orthophosphate + 1-(5'-Phosphoribosyl)-5-amino-4-(N-succinocarboxamide)-imidazole (R04591, EC 6.3.2.6). Catalysed by phosphoribosylaminoimidazole-succinocarboxamide synthase: LMA04_18095.
- 1-(5'-Phosphoribosyl)-5-amino-4-(N-succinocarboxamide)-imidazole <=> 1-(5'-Phosphoribosyl)-5-amino-4-imidazolecarboxamide. 1-(5'-Phosphoribosyl)-5-amino-4-(N-succinocarboxamide)-imidazole <=> Fumarate + 1-(5'-Phosphoribosyl)-5-amino-4-imidazolecarboxamide (R04559, EC 4.3.2.2). Catalysed by adenylosuccinate lyase: purB (LMA04_03970).
- 1-(5'-Phosphoribosyl)-5-amino-4-imidazolecarboxamide <=> 1-(5'-Phosphoribosyl)-5-formamido-4-imidazolecarboxamide. 10-Formyltetrahydrofolate + 1-(5'-Phosphoribosyl)-5-amino-4-imidazolecarboxamide <=> Tetrahydrofolate + 1-(5'-Phosphoribosyl)-5-formamido-4-imidazolecarboxamide (R04560, EC 2.1.2.3). Catalysed by phosphoribosylaminoimidazolecarboxamide formyltransferase / IMP cyclohydrolase: purH.
- 5'-Phosphoribosylglycinamide <=> 5'-Phosphoribosyl-N-formylglycinamide. Formate + ATP + 5'-Phosphoribosylglycinamide <=> ADP + Orthophosphate + 5'-Phosphoribosyl-N-formylglycinamide (R06974, EC 6.3.1.21). Catalysed by phosphoribosylglycinamide formyltransferase 2: purT (LMA04_00180).
- (2S,3S)-3-Hydroxy-2-methylbutanoyl-CoA <=> 2-Methylacetoacetyl-CoA. (2S,3S)-3-Hydroxy-2-methylbutanoyl-CoA + NAD+ <=> 2-Methylacetoacetyl-CoA + NADH + H+ (R04203, EC 1.1.1.35). Catalysed by 3-hydroxyacyl-CoA dehydrogenase / enoyl-CoA hydratase / 3-hydroxybutyryl-CoA epimerase: fadJ; 3-hydroxyacyl-CoA dehydrogenase / enoyl-CoA hydratase / 3-hydroxybutyryl-CoA epimerase / enoyl-CoA isomerase: fadB.
- (2S,3S)-3-Hydroxy-2-methylbutanoyl-CoA <=> 2-Methylbut-2-enoyl-CoA. (2S,3S)-3-Hydroxy-2-methylbutanoyl-CoA <=> 2-Methylbut-2-enoyl-CoA + H2O (R04204, EC 4.2.1.17). Catalysed by 3-hydroxyacyl-CoA dehydrogenase / enoyl-CoA hydratase / 3-hydroxybutyryl-CoA epimerase: fadJ; 3-hydroxyacyl-CoA dehydrogenase / enoyl-CoA hydratase / 3-hydroxybutyryl-CoA epimerase / enoyl-CoA isomerase: fadB.
- 2-Octaprenyl-6-methoxy-1,4-benzoquinone <=> 2-Octaprenyl-3-methyl-6-methoxy-1,4-benzoquinone. 2-Octaprenyl-6-methoxy-1,4-benzoquinone + S-Adenosyl-L-methionine <=> 2-Octaprenyl-3-methyl-6-methoxy-1,4-benzoquinone + S-Adenosyl-L-homocysteine (R04990). Catalysed by demethylmenaquinone methyltransferase / 2-methoxy-6-polyprenyl-1,4-benzoquinol methylase: ubiE.
- 2-Octaprenyl-3-methyl-5-hydroxy-6-methoxy-1,4-benzoquinone <=> Ubiquinone-8. 2-Octaprenyl-3-methyl-5-hydroxy-6-methoxy-1,4-benzoquinone + S-Adenosyl-L-methionine <=> Ubiquinone-8 + S-Adenosyl-L-homocysteine (R05614, EC 2.1.1.64). Catalysed by 2-polyprenyl-6-hydroxyphenyl methylase / 3-demethylubiquinone-9 3-methyltransferase: ubiG.
- meso-2,3-Butanediol <=> (R)-Acetoin. meso-2,3-Butanediol + NAD+ <=> (R)-Acetoin + NADH + H+ (R10505, EC 1.1.1.-). Catalysed by meso-butanediol dehydrogenase / (S,S)-butanediol dehydrogenase / diacetyl reductase: LMA04_06225.
- UDP-glucose <=> D-Glucose 1-phosphate. UTP + D-Glucose 1-phosphate <=> Diphosphate + UDP-glucose (R00289, EC 2.7.7.9). Catalysed by UTP--glucose-1-phosphate uridylyltransferase: galU (LMA04_01105), galF (LMA04_19840).
- D-Fructose <=> D-Fructose 6-phosphate. ATP + D-Fructose <=> ADP + D-Fructose 6-phosphate (R00760, EC 2.7.1.4). Catalysed by fructokinase: LMA04_01945, mak (LMA04_07700).
- Sucrose <=> D-Fructose. Sucrose + H2O <=> D-Fructose + D-Glucose (R00801, EC 3.2.1.20, 3.2.1.26). Catalysed by alpha-glucosidase: LMA04_05530, malZ (LMA04_07665); beta-fructofuranosidase: LMA04_01935.
- UDP-glucose <=> alpha,alpha'-Trehalose 6-phosphate. UDP-glucose + alpha-D-Glucose 6-phosphate <=> UDP + alpha,alpha'-Trehalose 6-phosphate (R02737, EC 2.4.1.15). Catalysed by trehalose 6-phosphate synthase: otsA (LMA04_20480).
- alpha,alpha'-Trehalose 6-phosphate <=> alpha,alpha-Trehalose. alpha,alpha'-Trehalose 6-phosphate + H2O <=> alpha,alpha-Trehalose + Orthophosphate (R02778, EC 3.1.3.12). Catalysed by trehalose 6-phosphate phosphatase: otsB (LMA04_20475).
- Prephytoene diphosphate <=> all-trans-Phytoene + Diphosphate (R07270, EC 2.5.1.32). Catalysed by 15-cis-phytoene synthase: LMA04_16110.
- Enzyme N6-(dihydrolipoyl)lysine + NAD+ <=> Enzyme N6-(lipoyl)lysine + NADH + H+ (R07618, EC 1.8.1.4). Catalysed by dihydrolipoyl dehydrogenase: lpdA.
- Sinigrin-6-phosphate + H2O <=> Allyl isothiocyanate + Sulfate + D-Glucose 6-phosphate (R13792, EC 3.2.1.86). Catalysed by 6-phospho-beta-glucosidase: LMA04_12150, LMA04_15875, LMA04_16785, LMA04_18820.

Other genes on the map
- glpE (LMA04_11060): thiosulfate sulfurtransferase GlpE [K02439; EC 2.8.1.1]
- plsX (LMA04_04245): phosphate acyltransferase PlsX [K03621; EC 2.3.1.274]

Modules complete in this genome
- Valine/isoleucine biosynthesis, pyruvate => valine / 2-oxobutanoate => isoleucine (M00019)
- Cysteine biosynthesis, serine => cysteine (M00021)
- Shikimate pathway, phosphoenolpyruvate + erythrose-4P => chorismate (M00022)
- Tryptophan biosynthesis, chorismate => tryptophan (M00023)
- Phenylalanine biosynthesis, chorismate => phenylpyruvate => phenylalanine (M00024)
- Riboflavin biosynthesis, plants and bacteria, GTP => riboflavin/FMN/FAD (M00125)
- C10-C20 isoprenoid biosynthesis, bacteria (M00364)
- Histidine biosynthesis, PRPP => histidine (M00026)
- Glyoxylate cycle (M00012)
- Ubiquinone biosynthesis, prokaryotes, chorismate (+ polyprenyl-PP) => ubiquinol (M00117)
- Pantothenate biosynthesis, valine/L-aspartate => pantothenate (M00119)
- Threonine biosynthesis, aspartate => homoserine => threonine (M00018)
- Heme biosynthesis, plants and bacteria, glutamate => heme (M00121)
- C5 isoprenoid biosynthesis, non-mevalonate pathway (M00096)
- Lycopene biosynthesis, geranylgeranyl-PP => lycopene (M00097)
- Trehalose biosynthesis, D-glucose-1P => trehalose (M00565)
- Leucine biosynthesis, 2-oxoisovalerate => 2-oxoisocaproate (M00432)
- Siroheme biosynthesis, glutamyl-tRNA => siroheme (M00846)
- dTDP-L-Rha biosynthesis, Glc-1P => dTDP-L-Rha (M00793)

Related pathways
- Glycolysis / Gluconeogenesis; Citrate cycle (TCA cycle); Pentose phosphate pathway; Ascorbate and aldarate metabolism; Mycolic acid biosynthesis; Ubiquinone and other terpenoid-quinone biosynthesis; Arginine biosynthesis; Purine metabolism; Alanine, aspartate and glutamate metabolism; Glycine, serine and threonine metabolism; Monobactam biosynthesis; Cysteine and methionine metabolism; Valine, leucine and isoleucine degradation; Valine, leucine and isoleucine biosynthesis; Lysine biosynthesis; Carbapenem biosynthesis; Histidine metabolism; Tryptophan metabolism; Phenylalanine, tyrosine and tryptophan biosynthesis; Novobiocin biosynthesis; Cyanoamino acid metabolism; Starch and sucrose metabolism; Streptomycin biosynthesis; Polyketide sugar unit biosynthesis; Acarbose and validamycin biosynthesis; Glycerophospholipid metabolism; alpha-Linolenic acid metabolism; Glyoxylate and dicarboxylate metabolism; Butanoate metabolism; Riboflavin metabolism; Pantothenate and CoA biosynthesis; Porphyrin metabolism; Terpenoid backbone biosynthesis; Carotenoid biosynthesis; Biosynthesis of various plant secondary metabolites; Biosynthesis of siderophore group nonribosomal peptides
